One subsystem of Path2Models BMID000000141162, a genome-scale metabolic model of Pseudomonas aeruginosa (strain PA7): 1 reaction and 1 gene.
The model assigns no subsystems; reactions are grouped by the KEGG pathway of their KEGG reaction, so a group may be only a fragment of its pathway. Arrows are two-way because the pipeline did not curate directions.

- piceatannol <-> trans-resveratrol in the intracellular. R04257 (EC 1.14.-.-), encoded by PSPA7_2764.

Subsystem: Stilbenoid, diarylheptanoid and gingerol biosynthesis